Cardiolipin Biosynthesis CL(i-13:0/14:0/18:2(9Z,11Z)/19:0) (SMP0310515, PW316172)

Organism: Mus musculus
Category: Metabolite Pathway / Metabolic
Propagated by homology from PW233120

Description:
Cardiolipin (CL) is an important component of the inner mitochondrial membrane where it constitutes about 20% of the total lipid composition. It is essential for the optimal function of numerous enzymes that are involved in mitochondrial energy metabolism (Wikipedia). Cardiolipin biosynthesis occurs mainly in the mitochondria, but there also exists an alternative synthesis route for CDP-diacylglycerol that takes place in the endoplasmic reticulum. This second route may supplement this pathway. All membrane-localized enzymes are coloured dark green in the image. First, dihydroxyacetone phosphate (or glycerone phosphate) from glycolysis is used by the cytosolic enzyme glycerol-3-phosphate dehydrogenase [NAD(+)] to synthesize sn-glycerol 3-phosphate. Second, the mitochondrial outer membrane enzyme glycerol-3-phosphate acyltransferase esterifies an acyl-group to the sn-1 position of sn-glycerol 3-phosphate to form 1-acyl-sn-glycerol 3-phosphate (lysophosphatidic acid or LPA). Third, the enzyme 1-acyl-sn-glycerol-3-phosphate acyltransferase converts LPA into phosphatidic acid (PA or 1,2-diacyl-sn-glycerol 3-phosphate) by esterifying an acyl-group to the sn-2 position of the glycerol backbone. PA is then transferred to the inner mitochondrial membrane to continue cardiolipin synthesis. Fourth, magnesium-dependent phosphatidate cytidylyltransferase catalyzes the conversion of PA into CDP-diacylglycerol. Fifth, CDP-diacylglycerol--glycerol-3-phosphate 3-phosphatidyltransferase synthesizes phosphatidylglycerophosphate (PGP). Sixth, phosphatidylglycerophosphatase and protein-tyrosine phosphatase dephosphorylates PGP to form phosphatidylglycerol (PG). Last, cardiolipin synthase catalyzes the synthesis of cardiolipin by transferring a phosphatidyl group from a second CDP-diacylglycerol to PG. It requires a divalent metal cation cofactor.

Reactions among these elements:
1. Dihydroxyacetone phosphate + NADH => Glycerol 3-phosphate + NAD; catalyst: Glycerol-3-phosphate dehydrogenase [NAD(+)], cytoplasmic (Gpd1)
2. Isotridecanoyl-CoA + Glycerol 3-phosphate => Coenzyme A + LysoPA(i-13:0/0:0); catalyst: Glycerol-3-phosphate acyltransferase

Proteins:
Glycerol-3-phosphate dehydrogenase [NAD(+)], cytoplasmic (Gpd1, P13707); Glycerol-3-phosphate dehydrogenase [NAD(+)], cytoplasmic (Gpd1, Q5DTS5); 1-Acyl-sn-glycerol-3-phosphate acyltransferase epsilon (Agpat5, Q9D1E8); 1-acyl-sn-glycerol-3-phosphate acyltransferase epsilon (Agpat5, Q8CGN6); Phosphatidate cytidylyltransferase 2 (Cds2, Q99L43); Phosphatidate cytidylyltransferase 2 (Cds2, Q6NSU1); CDP-diacylglycerol--glycerol-3-phosphate 3-phosphatidyltransferase, mitochondrial (Pgs1, Q8BHF7); CDP-diacylglycerol--glycerol-3-phosphate 3-phosphatidyltransferase, mitochondrial (Pgs1, Q8R4R7); Phosphatidylglycerophosphatase and protein-tyrosine phosphatase 1 (Ptpmt1, Q66GT5); Phosphatidylglycerophosphatase and protein-tyrosine phosphatase 1 (Ptpmt1, Q9D622); Glycerol-3-phosphate acyltransferase; Cardiolipin synthase

Genes in the diagram:
Gpam, Crls1

Metabolites:
Coenzyme A; Cytidine monophosphate; Cytidine triphosphate; Dihydroxyacetone phosphate; Glycerol 3-phosphate; Hydrogen Ion; Isotridecanoyl-CoA; LysoPA(i-13:0/0:0); NAD; NADH; PG(16:0/16:0); Phosphate; Pyrophosphate; Tetradecanoyl-CoA ; Water

References:
PMID 3027100, PMID 3755721, PMID 3015943, PMID 1721057, PMID 16682971, PMID 16141072